target_model_Cluster24_nrps (kaist-sbml/gem), a genome-scale metabolic model of an organism or community that the file does not name: subsystems with one or two reactions

1. glyoxalate carboligase, EC 4.1.1.47
   2 Glyoxylate + H+ -> CO2 + 2-Hydroxy-3-oxopropanoate  (cytoplasm)
   Genes: SVEN_RS25735 or SVEN_RS30170 or SVEN_RS29485 or SVEN_RS33130
2. glycerate kinase, EC 2.7.1.31
   (R)-Glycerate + ATP -> ADP + 3-Phospho-D-glycerate + H+  (cytoplasm)
   Genes: SVEN_RS31185
Subsystem: Glyoxylate Metabolism

1. Isochorismate pyruvate-hydrolase
   isochorismate(2-) + H2O <-> Pyruvate + (2S,3S)-2,3-Dihydro-2,3-dihydroxybenzoate  (cytoplasm)
   Genes: SVEN_RS02345 or SVEN_RS27415 or SVEN_RS04570
Subsystem: Biosynthesis of siderophore group nonribosomal peptides

1. phosphatidylcholine 2-acylhydrolase
   phosphatidylcholine + H2O <-> 1-Acyl-sn-glycero-3-phosphocholine + arachidonate  (cytoplasm)
   Genes: SVEN_RS05130 or SVEN_RS31995 or SVEN_RS14460 or SVEN_RS04870 or SVEN_RS00365 or SVEN_RS32785 or SVEN_RS04125 or SVEN_RS13990 or SVEN_RS10865 or SVEN_RS20630 or SVEN_RS32725
Subsystem: Arachidonic acid metabolism

1. D-Ornithine:oxygen oxidoreductase (deaminating)
   5-amino-2-oxopentanoic acid zwitterion + Ammonium + Hydrogen peroxide <-> H2O + D-ornithinium(1+) + O2  (cytoplasm)
   Genes: SVEN_RS35350
2. D-Arginine:oxygen oxidoreductase (deaminating)
   D-argininium(1+) + H2O + O2 <-> Ammonium + 5-guanidino-2-oxopentanoate + Hydrogen peroxide  (cytoplasm)
   Genes: SVEN_RS35350
Subsystem: D-Arginine and D-ornithine metabolism

1. aldehyde:NAD+ oxidoreductase
   NAD+ + H2O + Aldehyde <-> NADH + Fatty + 2 H+  (cytoplasm)
   Genes: SVEN_RS17835
2. primary_alcohol:NAD+ oxidoreductase
   Aldehyde + NADH + H+ <-> ROH + NAD+  (cytoplasm)
   Genes: SVEN_RS09820
Subsystem: Fatty acid degradation

1. Acyl-CoA:acetyl-CoA C-acyltransferase
   3-oxo-fatty acyl-CoA(4-) + CoA <-> Acetyl-CoA + acyl-CoA  (cytoplasm)
   Genes: SVEN_RS09860
2. (3S)-3-hydroxyacyl-CoA hydro-lyase
   H2O + trans-2,3-Dehydroacyl-CoA <-> (S)-3-hydroxyacyl-CoA(4-)  (cytoplasm)
   Genes: SVEN_RS28785 or SVEN_RS02310 or SVEN_RS27670 or SVEN_RS15340 or SVEN_RS08145 or SVEN_RS01330 or SVEN_RS00115
Subsystem: Fatty acid elongation

1. (2-naphthyl)methanol:NAD+ oxidoreductase
   NADH + 2-Naphthaldehyde + H+ <-> NAD+ + (2-Naphthyl)methanol  (cytoplasm)
   Genes: SVEN_RS09820
2. 1-hydroxymethylnaphthalene:NAD+ oxidoreductase
   NADH + H+ + 1-Naphthaldehyde <-> 1-Hydroxymethylnaphthalene + NAD+  (cytoplasm)
   Genes: SVEN_RS09820
Subsystem: Naphthalene degradation

1. 1-carboxyvinyl carboxyphosphonate phosphorylmutase
   1-Carboxyvinyl <-> Carboxyphosphonopyruvate  (cytoplasm)
   Genes: SVEN_RS22355
2. carboxyphosphonopyruvate carboxy-lyase
   Carboxyphosphonopyruvate + H+ <-> CO2 + 3-(Hydrohydroxyphosphoryl)pyruvate  (cytoplasm)
   Genes: SVEN_RS22355
Subsystem: Phosphonate and phosphinate metabolism

1. rxn07730
   1,7-Dimethylxanthine <-> 5-Acetylamino-6-formylamino-3-methyluracil  (cytoplasm)
   Genes: SVEN_RS36435 or SVEN_RS11535 or SVEN_RS27220
2. R07981
   2 H2O + 1,3,7-Trimethyluric + O2 <-> 3,6,8-Trimethylallantoin + CO2 + Hydrogen peroxide  (cytoplasm)
   Genes: SVEN_RS30215
Subsystem: Caffeine metabolism

1. S-Aminomethyldihydrolipoylprotein:(6S)-tetrahydrofolate aminomethyltransferase (ammonia-forming)
   5,10-Methenyltetrahydrofolate + H2O <-> H+ + 5-Formyltetrahydrofolate  (cytoplasm)
   Genes: SVEN_RS19510
Subsystem: One carbon pool by folate

1. Catechol:oxygen 1,2-oxidoreductase(decyclizing)
   cis,cis-muconate + 2 H+ <-> O2 + Catechol  (cytoplasm)
   Genes: SVEN_RS21230
2. 4-carboxymethylbut-3-en-4-olide enol-lactonohydrolase
   5-Oxo-4,5-dihydrofuran-2-acetate + H2O <-> 3-Oxoadipate + H+  (cytoplasm)
   Genes: SVEN_RS22475
Subsystem: Benzoate degradation

1. retinol:NAD+ oxidoreductase
   All-trans-Retinal + H+ + NADH <-> NAD+ + all-trans-retinol  (cytoplasm)
   Genes: SVEN_RS09820
Subsystem: Retinol metabolism

1. 4-Nitrophenyl phosphate phosphohydrolase
   4-Nitrophenyl + H2O <-> Phosphate + 4-nitrophenolate + H+  (cytoplasm)
   Genes: SVEN_RS25685 or SVEN_RS36275 or SVEN_RS07875
2. Acylamide aminohydrolase
   Benzamide + H2O <-> Ammonium + benzoate  (cytoplasm)
   Genes: SVEN_RS28565
Subsystem: Aminobenzoate degradation

1. R09323
   (Gal)1(GlcNAc)3(LFuc)1(Man)3(Asn)1 + H2O <-> (Gal)1(GlcNAc)2(LFuc)1(Man)3(Asn)1 + N-Acetyl-D-glucosamine  (cytoplasm)
   Genes: SVEN_RS12005
Subsystem: Various types of N-glycan biosynthesis

1. N6-dimethylallyladenine:(acceptor) oxidoreductase
   Prenal + Reduced + Adenine <-> A + N6-(delta2-Isopentenyl)-adenine + H2O  (cytoplasm)
   Genes: SVEN_RS06915 or SVEN_RS11345 or SVEN_RS27455
2. delta2-isopentenyl-diphosphate:tRNA isopentenyltransferase
   tRNA + Diphosphate <-> tRNA + Dimethylallyl diphosphate  (cytoplasm)
   Genes: SVEN_RS27135
Subsystem: Zeatin biosynthesis

1. AMID5
   acrylamide + H2O <-> acrylate + Ammonium  (cytoplasm)
   Genes: SVEN_RS28565
Subsystem: Styrene degradation

1. D-Glucono-1,5-lactone lactonohydrolase
   D-Glucono-1,5-lactone + H2O <-> H+ + D-Gluconate  (cytoplasm)
   Genes: SVEN_RS32900
Subsystem: Pentose phosphate pathway

1. GTP:2-phospho-L-lactate guanylyltransferase
   (2S)-2-phospholactate + H+ + GTP <-> L-lactyl-2-diphospho-5'-guanosine + Diphosphate  (cytoplasm)
   Genes: SVEN_RS32255 or SVEN_RS26055
2. (R)-2-phospho-3-sulfolactate phosphohydrolase
   (2R)-O-Phospho-3-sulfolactate + H2O <-> Phosphate + (2R)-3-Sulfolactate  (cytoplasm)
   Genes: SVEN_RS12310
Subsystem: Methane metabolism

1. R07620
   Dolichyl phosphate D-mannose + omega-Agatoxin <-> (Man)1(Ser/Thr)1 + Dolichyl  (cytoplasm)
   Genes: SVEN_RS14720
Subsystem: Other types of O-glycan biosynthesis

1. Hydrogen selenide:NADP+ oxidoreductase
   3 H2O + hydrogen selenide + 3 NADP+ <-> 3 NADPH + Selenite + 5 H+  (cytoplasm)
   Genes: SVEN_RS34540 or SVEN_RS02965
2. methaneselenol:NADP+ oxidoreductase
   2 H2O + Methaneselenol + 2 NADP+ <-> 2 NADPH + Methylselenic + H+  (cytoplasm)
   Genes: SVEN_RS34540 or SVEN_RS02965
Subsystem: Selenocompound metabolism

1. R05961
   beta-D-Galactosyl-(1->4)-beta-D-glucosyl-(1<->1)-ceramide + D-Galactose <-> alpha-D-Galactosyl-(1->4)-beta-D-galactosyl-(1->4)-beta-D-glucosyl-(1<->1)-ceramide + H2O  (cytoplasm)
   Genes: SVEN_RS19195 or SVEN_RS06145 or SVEN_RS33465 or SVEN_RS25890
2. R05963_c
   Globoside + H2O <-> alpha-D-Galactosyl-(1->4)-beta-D-galactosyl-(1->4)-beta-D-glucosyl-(1<->1)-ceramide + N-acetyl-D-galactosamine  (cytoplasm)
   Genes: SVEN_RS12005
Subsystem: Glycosphingolipid biosynthesis - globo series

1. alkanesulfonate, reduced-FMN:oxygen oxidoreductase
   Sulfite + H2O + FMN + 2 H+ + Aldehyde <-> Reduced FMN + O2 + Alkanesulfonate  (cytoplasm)
   Genes: SVEN_RS15305 or SVEN_RS03775
2. thiosulfate:cyanide sulfurtranserase
   Sulfite + H+ + isothiocyanic acid <-> trioxidosulfanidosulfate(1-) + hydrogen cyanide  (cytoplasm)
   Genes: SVEN_RS19460
Subsystem: Sulfur metabolism

1. epsilon-Caprolactone lactonohydrolase
   epsilon-Caprolactone + H2O <-> 6-Hydroxyhexanoic + H+  (cytoplasm)
   Genes: SVEN_RS32900
Subsystem: Caprolactam degradation

1. D-Galactosyl-N-acetyl-D-galactosaminyl-(N-acetylneuraminyl)-D-
   D-Galactosyl-N-acetyl-D-galactosaminyl-(N-acetylneuraminyl)-D-galactosyl-D-glucosylceramide + H2O <-> N-Acetyl-D-galactosaminyl-(N-acetylneuraminyl)-D-galactosyl-D-glucosylceramide + D-Galactose  (cytoplasm)
   Genes: SVEN_RS32735
2. N-Acetyl-D-galactosaminyl-(N-acetylneuraminyl)-D-galactosyl-D-
   H2O + N-Acetyl-D-galactosaminyl-(N-acetylneuraminyl)-D-galactosyl-D-glucosylceramide <-> N-acetyl-D-galactosamine + GM3  (cytoplasm)
   Genes: SVEN_RS12005
Subsystem: Glycosphingolipid biosynthesis - ganglio series

1. UDP-N-acetyl-D-glucosamine:N-acetyl-alpha-D-muramyl(oyl-L-Ala-gamma-D-Glu-L-Lys-D-Ala-D-Ala)-diphosphoundecaprenol 4-beta-N-acetylglucosaminlytransferase
   undecaprenyldiphosphonato-N-acetyl-(N-acetylglucosaminyl)muramoyl-L-alanyl-gamma-D-glutamyl-L-lysyl-D-alanyl-D-alanine + H+ + UDP <-> undecaprenyldiphosphonato-N-acetylmuramoyl-L-alanyl-D-gamma-glutamyl-L-lysyl-D-alanyl-D-alanine + UDP-N-acetyl-D-glucosamine  (cytoplasm)
   Genes: SVEN_RS00895
2. [poly-N-acetyl-D-glucosaminyl-(1->4)-(N-acetyl-D-muramoylpentapeptide)]-diphosphoundecaprenol:[N-acetyl-D-glucosaminyl-(1->4)-N-acetyl-D-muramoylpentapeptide]-diphosphoundecaprenol polysaccharidetransferase;
   di-trans,poly-cis-Undecaprenyl <-> [GlcNAc-(1->4)-Mur2Ac(oyl-L-Ala-g-D-Glu-A2pm-D-Ala-D-Ala)]n-diphosphoundecaprenol + Undecaprenyl-diphospho-N-acetylmuramoyl-(N-acetylglucosamine)-L-ala-D-glu-meso-2,6-diaminopimeloyl-D-ala-D-ala  (cytoplasm)
   Genes: SVEN_RS23360
Subsystem: Peptidoglycan biosynthesis

1. Asp-tRNA(Asn):L-glutamine amido-ligase (ADP-forming)
   L-Glutamine + H2O + ATP + L-Aspartyl-tRNA(Asn) <-> L-Glutamate + 2 H+ + ADP + Asn-tRNA(Asn) + Phosphate  (cytoplasm)
   Genes: SVEN_RS25630 or SVEN_RS25625 or SVEN_RS25640
Subsystem: Aminoacyl-tRNA biosynthesis

1. phosphatidylcholine 2-acylhydrolase
   phosphatidylcholine + H2O <-> linoleate + 1-Acyl-sn-glycero-3-phosphocholine  (cytoplasm)
   Genes: SVEN_RS05130 or SVEN_RS31995 or SVEN_RS14460 or SVEN_RS04870 or SVEN_RS00365 or SVEN_RS32785 or SVEN_RS04125 or SVEN_RS13990 or SVEN_RS10865 or SVEN_RS20630 or SVEN_RS32725
2. Linoleoyl-CoA,hydrogen-donor:oxygen oxidoreductase
   A + 2 H2O + gamma-linolenate <-> linoleate + Reduced + O2  (cytoplasm)
   Genes: SVEN_RS35940
Subsystem: Linoleic acid metabolism

1. 4-Methylcatechol:oxygen 1,2-oxidoreductase(decyclizing)
   3-Methyl-cis,cis-hexadienedioate + 2 H+ <-> O2 + 4-methylcatechol  (cytoplasm)
   Genes: SVEN_RS21230
Subsystem: Toluene degradation

1. squalene mutase (cyclizing)
   squalene <-> Diploptene  (cytoplasm)
   Genes: SVEN_RS31960
Subsystem: Sesquiterpenoid and triterpenoid biosynthesis

1. L-arogenate hydro-lyase (decarboxylating; L-phenylalanine-forming)
   H+ + L-Arogenate <-> L-Phenylalanine + CO2 + H2O  (cytoplasm)
   Genes: SVEN_RS34880
Subsystem: Phenylalanine, tyrosine and tryptophan biosynthesis

1. 3alpha,7alpha-dihydroxy-5beta-cholestanoyl-CoA 25-epimerase
   (25R)-3alpha,7alpha-Dihydroxy-5beta-cholestanoyl-CoA <-> (25S)-3alpha,7alpha-Dihydroxy-5beta-cholestanoyl-CoA  (cytoplasm)
   Genes: SVEN_RS27095 or SVEN_RS31760
2. 3alpha,7alpha,12alpha-trihydroxy-5beta-cholestan-26-oyl-CoA 25-epimerase
   (25R)-3alpha,7alpha,12alpha-Trihydroxy-5beta-cholestan-26-oyl-CoA <-> (25S)-3alpha,7alpha,12alpha-Trihydroxy-5beta-cholestan-26-oyl-CoA  (cytoplasm)
   Genes: SVEN_RS27095 or SVEN_RS31760
Subsystem: Primary bile acid biosynthesis

1. geranylgeranyl reductase
   Geranylgeranyl diphosphate + 3 NADPH + 3 H+ <-> 3 NADP+ + Phytyl  (cytoplasm)
   Genes: SVEN_RS03415 or SVEN_RS21130
Subsystem: Terpenoid backbone biosynthesis

1. acetyl-CoA:2,4-diamino-6-nitrotoluene N-acetyltransferase
   Acetyl-CoA + 2,4-Diamino-6-nitrotoluene <-> CoA + 4-Acetamido-2-amino-6-nitrotoluene  (cytoplasm)
   Genes: SVEN_RS36435 or SVEN_RS11535 or SVEN_RS27220
Subsystem: Nitrotoluene degradation

1. Hydroquinone:oxygen oxidoreductase
   2 Quinone + 2 H2O <-> O2 + 2 hydroquinone  (cytoplasm)
   Genes: SVEN_RS33880
Subsystem: Riboflavin metabolism

1. rxn03796
   Benzoyl + CoA <-> Acetyl-CoA + S-Benzoate  (cytoplasm)
   Genes: SVEN_RS09860
Subsystem: Ethylbenzene degradation

1. Monophenol,L-dopa:oxygen oxidoreductase
   NAD+ + H2O + dopamine <-> tyramine + O2 + NADH + H+  (cytoplasm)
   Genes: SVEN_RS33880
Subsystem: Isoquinoline alkaloid biosynthesis